De Novo Triacylglycerol Biosynthesis TG(20:0/13:0/i-20:0) (SMP0109115, PW110158)

Organism: Bos taurus
Category: Metabolite Pathway / Metabolic
Propagated by homology from SMP0033647

Summary
A triglyceride (TG, triacylglycerol, TAG, or triacylglyceride) is an ester derived from glycerol and three fatty acids. Triglycerides are the main constituents of body fat in humans and other animals, as well as vegetable fat. They are also present in the blood to enable the bidirectional transference of adipose fat and blood glucose from the liver, and are a major component of human skin oils (Wikipedia). De novo biosynthesis of triglycerides is also known as the phosphatidic acid pathway, and it is mainly associated with the liver and adipose tissue. All membrane-localized enzymes are coloured dark green in the image. First, dihydroxyacetone phosphate (or glycerone phosphate) from glycolysis is used by the cytosolic enzyme glycerol-3-phosphate dehydrogenase [NAD(+)] to synthesize sn-glycerol 3-phosphate. Second, the mitochondrial outer membrane enzyme glycerol-3-phosphate acyltransferase esterifies an acyl-group to the sn-1 position of sn-glycerol 3-phosphate to form 1-acyl-sn-glycerol 3-phosphate (lysophosphatidic acid or LPA). The next three steps are localized to the endoplasmic reticulum membrane. The enzyme 1-acyl-sn-glycerol-3-phosphate acyltransferase converts LPA into phosphatidic acid (1,2-diacyl-sn-glycerol 3-phosphate) by esterifying an acyl-group to the sn-2 position of the glycerol backbone. Next, magnesium-dependent phosphatidate phosphatase catalyzes the conversion of phosphatidic acid into diacylglycerol. Last, the enzyme diacylglycerol O-acyltransferase synthesizes triacylglycerol from diacylglycerol and a fatty acyl-CoA.

Reactions
1. NADH + Dihydroxyacetone phosphate + Hydrogen Ion => NAD + Glycerol 3-phosphate; catalyst: Glycerol-3-phosphate dehydrogenase [NAD(+)], cytoplasmic (GPD1)
2. Eicosanoyl-CoA + Glycerol 3-phosphate => Coenzyme A + LPA(20:0/0:0); catalyst: Dihydroxyacetone phosphate acyltransferase (GNPAT)
3. Transport: LPA(20:0/0:0) [Mitochondrial Outer Membrane] => LPA(20:0/0:0) [Endoplasmic Reticulum Membrane]
4. LPA(20:0/0:0) + Tridecanoyl-CoA => Coenzyme A + PA(20:0/13:0); catalyst: 1-acyl-sn-glycerol-3-phosphate acyltransferase alpha (AGPAT1)
5. Water + PA(20:0/13:0) => Phosphate + DG(20:0/13:0/0:0); catalyst: Lipin 1 (LPIN1)
6. Isoeicosanoyl-CoA + DG(20:0/13:0/0:0) => Coenzyme A + TG(20:0/13:0/i-20:0); catalyst: Diacylglycerol O-acyltransferase 1 (DGAT1)

Linked pathways
Glycolysis via Dihydroxyacetone phosphate

Proteins
Glycerol-3-phosphate dehydrogenase [NAD(+)], cytoplasmic (GPD1, Q5EA88); Dihydroxyacetone phosphate acyltransferase (GNPAT, A4IF87); Lipin 1 (LPIN1, E1BPE8); Diacylglycerol O-acyltransferase 1 (DGAT1, Q8MK44); 1-acyl-sn-glycerol-3-phosphate acyltransferase alpha (AGPAT1, Q95JH2)

Metabolites
Coenzyme A; DG(20:0/13:0/0:0); Dihydroxyacetone phosphate; Eicosanoyl-CoA; Glycerol 3-phosphate; Hydrogen Ion; Isoeicosanoyl-CoA; LPA(20:0/0:0); NAD; NADH; PA(20:0/13:0); Phosphate; TG(20:0/13:0/i-20:0); Tridecanoyl-CoA; Water

References
PMID 8944226, PMID 16305752, PMID 11860120, PMID 19393038, PMID 11827942, PMID 12077321